A KEGG organism pathway
Organism: Staphylococcus aureus subsp. aureus ST398 (MRSA) (Prokaryotes > Bacteria > Bacilli > Staphylococcus)
Derived from the reference map by orthology, which does not show that the pathway is active here.

Reactions
* 3-Hydroxyanthranilate => Cinnavalininate. 2 3-Hydroxyanthranilate + 4 Oxygen <=> Cinnavalininate + 2 Superoxide + 2 Hydrogen peroxide + 2 H+ (R02670, EC 1.11.1.6). Catalysed by catalase: SAPIG1336.
* Indole-3-acetaldehyde => Indole-3-acetate. Indole-3-acetaldehyde + NAD+ + H2O <=> Indole-3-acetate + NADH + H+ (R02678, EC 1.2.1.3). Catalysed by aldehyde dehydrogenase (NAD+): SAPIG0181, SAPIG2164.
* 2-Oxoadipate => Glutaryl-CoA. 2-Oxoadipate + CoA + NAD+ <=> Glutaryl-CoA + CO2 + NADH + H+ (R01933, EC 1.2.1.-). Catalysed by dihydrolipoyl dehydrogenase: lpdA (SAPIG1093), lpdA (SAPIG1584); 2-oxoglutarate dehydrogenase E2 component (dihydrolipoamide succinyltransferase): sucB (SAPIG1414).
* Glutaryl-CoA => Crotonoyl-CoA. Glutaryl-CoA + Electron-transferring flavoprotein <=> Crotonoyl-CoA + Reduced electron-transferring flavoprotein + CO2 (R02488, EC 1.3.8.6). Catalysed by glutaryl-CoA dehydrogenase: SAPIG0243.
* Acetoacetyl-CoA => Acetyl-CoA. 2 Acetyl-CoA <=> CoA + Acetoacetyl-CoA (R00238, EC 2.3.1.9). Catalysed by acetyl-CoA C-acetyltransferase: SAPIG0434, SAPIG0650.
* 5-Hydroxyindoleacetaldehyde => 5-Hydroxyindoleacetate. 5-Hydroxyindoleacetaldehyde + NAD+ + H2O <=> 5-Hydroxyindoleacetate + H+ + NADH (R04903, EC 1.2.1.3). Catalysed by aldehyde dehydrogenase (NAD+): SAPIG0181, SAPIG2164.

This pathway is Tryptophan metabolism - Staphylococcus aureus subsp. aureus ST398 (MRSA).
KEGG pathway sug00380
Class: Metabolism > Amino acid metabolism
